iJO1366_Atsumi2008 (zakandrewking/hindsight): Glycerophospholipid Metabolism (part 1 of 2)
Organism: Escherichia coli str. K-12 substr. MG1655
246 reactions and 24 genes.

1. Acyl-(acyl carrier protein):phosphate acyltransferase (C12:0)
   H+ + Phosphate + Dodecanoyl-ACP (n-C12:0ACP) => Dodecanoly-phosphate (n-C12:0) + Acyl carrier protein  (cytosol)
   Genes: acpP and plsX

2. Acyl-phosphate:glycerol-3-phosphate acyltransferase (C12:0)
   Glycerol 3-phosphate + Dodecanoly-phosphate (n-C12:0) => 1-dodecanoyl-sn-glycerol 3-phosphate + Phosphate + H+  (cytosol)
   Genes: plsY

3. 1-tetradecanoyl-sn-glycerol 3-phosphate O-acyltransferase (n-C12:0), EC 2.3.1.51
   1-dodecanoyl-sn-glycerol 3-phosphate + Dodecanoyl-ACP (n-C12:0ACP) => Acyl carrier protein + 1,2-didodecanoyl-sn-glycerol 3-phosphate  (cytosol)
   Genes: plsC

4. CDP-diacylglycerol synthetase (n-C12:0), EC 2.7.7.41
   CTP + 1,2-didodecanoyl-sn-glycerol 3-phosphate + H+ => CDP-1,2-didodecanoylglycerol + Diphosphate  (cytosol)
   Genes: cdsA

5. CDP-Diacylglycerol pyrophostatase (n-C12:0), EC 3.6.1.26
   CDP-1,2-didodecanoylglycerol + H2O => 2 H+ + 1,2-didodecanoyl-sn-glycerol 3-phosphate + CMP  (cytosol)
   Genes: cdh

6. Phosphatidate phosphatase (n-C12:0)
   H2O + 1,2-didodecanoyl-sn-glycerol 3-phosphate => Phosphate + 1,2-Diacyl-sn-glycerol (didodecanoyl, n-C12:0)  (cytosol)
   Genes: pgpB

7. Diacylglycerol kinase (n-C12:0)
   ATP + 1,2-Diacyl-sn-glycerol (didodecanoyl, n-C12:0) => 1,2-didodecanoyl-sn-glycerol 3-phosphate + H+ + ADP  (cytosol)
   Genes: dgkA

8. Phosphatidylglycerol synthase (n-C12:0), EC 2.7.8.5
   CDP-1,2-didodecanoylglycerol + Glycerol 3-phosphate => H+ + Phosphatidylglycerophosphate (didodecanoyl, n-C12:0) + CMP  (cytosol)
   Genes: pgsA

9. Phosphatidylglycerol phosphate phosphatase (n-C14:0), EC 3.1.3.27
   H2O + Phosphatidylglycerophosphate (didodecanoyl, n-C12:0) => Phosphate + Phosphatidylglycerol (didodecanoyl, n-C12:0)  (cytosol)
   Genes: pgpB or pgpA

10. Lysophospholipase L2 (acyltransferase, 2-acyl-glycerophosphoethanolamine, n-C12:0)
   2-Acyl-sn-glycero-3-phosphoethanolamine (n-C12:0) + Phosphatidylglycerol (didodecanoyl, n-C12:0) => Sn-Glycero-3-phosphoethanolamine + Acyl phosphatidylglycerol (n-C12:0)  (cytosol)
   Genes: pldB

11. Glycerophosphodiester phosphodiesterase (Glycerophosphoethanolamine), EC 3.1.4.2, 3.1.4.46
   H2O + Sn-Glycero-3-phosphoethanolamine => Glycerol 3-phosphate + H+ + Ethanolamine  (cytosol)
   Genes: ugpQ

12. Acyl-phosphate:glycerol-3-phosphate acyltransferase (C14:0)
   Tetradecanoyl-phosphate (n-C14:0) + Glycerol 3-phosphate => 1-tetradecanoyl-sn-glycerol 3-phosphate + Phosphate + H+  (cytosol)
   Genes: plsY

13. 1-tetradecanoyl-sn-glycerol 3-phosphate O-acyltransferase (n-C14:0), EC 2.3.1.51
   1-tetradecanoyl-sn-glycerol 3-phosphate + Myristoyl-ACP (n-C14:0ACP) => 1,2-ditetradecanoyl-sn-glycerol 3-phosphate + Acyl carrier protein  (cytosol)
   Genes: plsC

14. CDP-diacylglycerol synthetase (n-C14:0), EC 2.7.7.41
   CTP + 1,2-ditetradecanoyl-sn-glycerol 3-phosphate + H+ => CDP-1,2-ditetradecanoylglycerol + Diphosphate  (cytosol)
   Genes: cdsA

15. CDP-Diacylglycerol pyrophostatase (n-C14:0), EC 3.6.1.26
   CDP-1,2-ditetradecanoylglycerol + H2O => 1,2-ditetradecanoyl-sn-glycerol 3-phosphate + 2 H+ + CMP  (cytosol)
   Genes: cdh

16. Phosphatidate phosphatase (n-C14:0)
   H2O + 1,2-ditetradecanoyl-sn-glycerol 3-phosphate => 1,2-Diacyl-sn-glycerol (ditetradecanoyl, n-C14:0) + Phosphate  (cytosol)
   Genes: pgpB

17. Diacylglycerol kinase (n-C14:0)
   ATP + 1,2-Diacyl-sn-glycerol (ditetradecanoyl, n-C14:0) => ADP + 1,2-ditetradecanoyl-sn-glycerol 3-phosphate + H+  (cytosol)
   Genes: dgkA

18. Phosphatidylglycerol synthase (n-C14:0)
   CDP-1,2-ditetradecanoylglycerol + Glycerol 3-phosphate => Phosphatidylglycerophosphate (ditetradecanoyl, n-C14:0) + H+ + CMP  (cytosol)
   Genes: pgsA

19. Phosphatidylglycerol phosphate phosphatase (n-C14:0)
   Phosphatidylglycerophosphate (ditetradecanoyl, n-C14:0) + H2O => Phosphatidylglycerol (ditetradecanoyl, n-C14:0) + Phosphate  (cytosol)
   Genes: pgpB or pgpA

20. Lysophospholipase L2 (acyltransferase, 2-acyl-glycerophosphoethanolamine, n-C14:0)
   Phosphatidylglycerol (ditetradecanoyl, n-C14:0) + 2-Acyl-sn-glycero-3-phosphoethanolamine (n-C14:0) => Acyl phosphatidylglycerol (n-C14:0) + Sn-Glycero-3-phosphoethanolamine  (cytosol)
   Genes: pldB

21. Lysophospholipase L2 (acyltransferase, 2-acyl-glycerophosphoglycerol, n-C14:0)
   2-Acyl-sn-glycero-3-phosphoglycerol (n-C14:0) + Phosphatidylglycerol (ditetradecanoyl, n-C14:0) => Glycerophosphoglycerol + Acyl phosphatidylglycerol (n-C14:0)  (cytosol)
   Genes: pldB

22. Glycerophosphodiester phosphodiesterase (Glycerophosphoglycerol), EC 3.1.4.46
   Glycerophosphoglycerol + H2O => Glycerol 3-phosphate + Glycerol + H+  (cytosol)
   Genes: ugpQ

23. Acyl-phosphate:glycerol-3-phosphate acyltransferase (C14:1)
   Tetradecanoyl-phosphate (n-C14:1) + Glycerol 3-phosphate => Phosphate + H+ + 1-tetradec-7-enoyl-sn-glycerol 3-phosphate  (cytosol)
   Genes: plsY

24. 1-tetradec-7-enoyl-sn-glycerol 3-phosphate O-acyltransferase (n-C14:1), EC 2.3.1.51
   Cis-tetradec-7-enoyl-[acyl-carrier protein] (n-C14:1) + 1-tetradec-7-enoyl-sn-glycerol 3-phosphate => 1,2-ditetradec-7-enoyl-sn-glycerol 3-phosphate + Acyl carrier protein  (cytosol)
   Genes: plsC

25. CDP-diacylglycerol synthetase (n-C14:1), EC 2.7.7.41
   CTP + 1,2-ditetradec-7-enoyl-sn-glycerol 3-phosphate + H+ => Diphosphate + CDP-1,2-ditetradec-7-enoylglycerol  (cytosol)
   Genes: cdsA

26. CDP-Diacylglycerol pyrophostatase (n-C14:1), EC 3.6.1.26
   H2O + CDP-1,2-ditetradec-7-enoylglycerol => 2 H+ + 1,2-ditetradec-7-enoyl-sn-glycerol 3-phosphate + CMP  (cytosol)
   Genes: cdh

27. Phosphatidate phosphatase (n-C14:1)
   1,2-ditetradec-7-enoyl-sn-glycerol 3-phosphate + H2O => Phosphate + 1,2-Diacyl-sn-glycerol (ditetradec-7-enoyl, n-C14:1)  (cytosol)
   Genes: pgpB

28. Diacylglycerol kinase (n-C14:1)
   1,2-Diacyl-sn-glycerol (ditetradec-7-enoyl, n-C14:1) + ATP => 1,2-ditetradec-7-enoyl-sn-glycerol 3-phosphate + ADP + H+  (cytosol)
   Genes: dgkA

29. Phosphatidylglycerol synthase (n-C14:1)
   Glycerol 3-phosphate + CDP-1,2-ditetradec-7-enoylglycerol => Phosphatidylglycerophosphate (ditetradec-7-enoyl, n-C14:1) + CMP + H+  (cytosol)
   Genes: pgsA

30. Phosphatidylglycerol phosphate phosphatase (n-C14:1)
   Phosphatidylglycerophosphate (ditetradec-7-enoyl, n-C14:1) + H2O => Phosphatidylglycerol (ditetradec-7-enoyl, n-C14:1) + Phosphate  (cytosol)
   Genes: pgpB or pgpA

31. Lysophospholipase L2 (acyltransferase, 2-acyl-glycerophosphoethanolamine, n-C14:1)
   Phosphatidylglycerol (ditetradec-7-enoyl, n-C14:1) + 2-Acyl-sn-glycero-3-phosphoethanolamine (n-C14:1) => Acyl phosphatidylglycerol (n-C14:1) + Sn-Glycero-3-phosphoethanolamine  (cytosol)
   Genes: pldB

32. Lysophospholipase L2 (acyltransferase, 2-acyl-glycerophosphoglycerol, n-C14:1)
   Phosphatidylglycerol (ditetradec-7-enoyl, n-C14:1) + 2-Acyl-sn-glycero-3-phosphoglycerol (n-C14:1) => Glycerophosphoglycerol + Acyl phosphatidylglycerol (n-C14:1)  (cytosol)
   Genes: pldB

33. Phosphatidylserine syntase (n-C14:1)
   L-Serine + CDP-1,2-ditetradec-7-enoylglycerol => CMP + Phosphatidylserine (ditetradec-7-enoyl, n-C14:1) + H+  (cytosol)
   Genes: pssA

34. Phosphatidylserine decarboxylase (n-C14:1)
   Phosphatidylserine (ditetradec-7-enoyl, n-C14:1) + H+ => CO2 + Phosphatidylethanolamine (ditetradec-7-enoyl, n-C14:1)  (cytosol)
   Genes: psd

35. Acyl-phosphate:glycerol-3-phosphate acyltransferase (C16:0)
   Glycerol 3-phosphate + Hexadecanoyl-phosphate (n-C16:0) => H+ + Phosphate + 1-hexadecanoyl-sn-glycerol 3-phosphate  (cytosol)
   Genes: plsY

36. 1-hexadecanoyl-sn-glycerol 3-phosphate O-acyltransferase (n-C16:0), EC 2.3.1.51
   1-hexadecanoyl-sn-glycerol 3-phosphate + Palmitoyl-ACP (n-C16:0ACP) => 1,2-dihexadecanoyl-sn-glycerol 3-phosphate + Acyl carrier protein  (cytosol)
   Genes: plsC

37. CDP-diacylglycerol synthetase (n-C16:0), EC 2.7.7.41
   CTP + 1,2-dihexadecanoyl-sn-glycerol 3-phosphate + H+ => Diphosphate + CDP-1,2-dihexadecanoylglycerol  (cytosol)
   Genes: cdsA

38. CDP-Diacylglycerol pyrophostatase (n-C16:0), EC 3.6.1.26
   H2O + CDP-1,2-dihexadecanoylglycerol => 1,2-dihexadecanoyl-sn-glycerol 3-phosphate + 2 H+ + CMP  (cytosol)
   Genes: cdh

39. Phosphatidate phosphatase (n-C16:0), EC 3.1.3.4
   1,2-dihexadecanoyl-sn-glycerol 3-phosphate + H2O => 1,2-Diacyl-sn-glycerol (dihexadecanoyl, n-C16:0) + Phosphate  (cytosol)
   Genes: pgpB

40. Diacylglycerol kinase (n-C16:0), EC 2.7.1.107
   1,2-Diacyl-sn-glycerol (dihexadecanoyl, n-C16:0) + ATP => 1,2-dihexadecanoyl-sn-glycerol 3-phosphate + ADP + H+  (cytosol)
   Genes: dgkA

41. Phosphatidylglycerol synthase (n-C16:0), EC 2.7.8.5
   Glycerol 3-phosphate + CDP-1,2-dihexadecanoylglycerol => Phosphatidylglycerophosphate (dihexadecanoyl, n-C16:0) + H+ + CMP  (cytosol)
   Genes: pgsA

42. Phosphatidylglycerol phosphate phosphatase (n-C16:0), EC 3.1.3.27
   Phosphatidylglycerophosphate (dihexadecanoyl, n-C16:0) + H2O => Phosphatidylglycerol (dihexadecanoyl, n-C16:0) + Phosphate  (cytosol)
   Genes: pgpA or pgpB

43. Lysophospholipase L2 (acyltransferase, 2-acyl-glycerophosphoethanolamine, n-C16:0)
   Phosphatidylglycerol (dihexadecanoyl, n-C16:0) + 2-Acyl-sn-glycero-3-phosphoethanolamine (n-C16:0) => Acyl phosphatidylglycerol (n-C16:0) + Sn-Glycero-3-phosphoethanolamine  (cytosol)
   Genes: pldB

44. Lysophospholipase L2 (acyltransferase, 2-acyl-glycerophosphoglycerol, n-C16:0)
   2-Acyl-sn-glycero-3-phosphoglycerol (n-C16:0) + Phosphatidylglycerol (dihexadecanoyl, n-C16:0) => Glycerophosphoglycerol + Acyl phosphatidylglycerol (n-C16:0)  (cytosol)
   Genes: pldB

45. Phosphatidylserine syntase (n-C16:0), EC 2.7.8.8
   L-Serine + CDP-1,2-dihexadecanoylglycerol => H+ + CMP + Phosphatidylserine (dihexadecanoyl, n-C16:0)  (cytosol)
   Genes: pssA

46. Phosphatidylserine decarboxylase (n-C16:0), EC 4.1.1.65
   H+ + Phosphatidylserine (dihexadecanoyl, n-C16:0) => CO2 + Phosphatidylethanolamine (dihexadecanoyl, n-C16:0)  (cytosol)
   Genes: psd

47. Acyl-phosphate:glycerol-3-phosphate acyltransferase (C16:1)
   Glycerol 3-phosphate + Hexadecanoyl-phosphate (n-C16:1) => 1-hexadec-9-enoyl-sn-glycerol 3-phosphate + Phosphate + H+  (cytosol)
   Genes: plsY

48. 1-hexadec-7-enoyl-sn-glycerol 3-phosphate O-acyltransferase (n-C16:1), EC 2.3.1.51
   1-hexadec-9-enoyl-sn-glycerol 3-phosphate + Cis-hexadec-9-enoyl-[acyl-carrier protein] (n-C16:1) => 1,2-dihexadec-9-enoyl-sn-glycerol 3-phosphate + Acyl carrier protein  (cytosol)
   Genes: plsC

49. CDP-diacylglycerol synthetase (n-C16:1), EC 2.7.7.41
   1,2-dihexadec-9-enoyl-sn-glycerol 3-phosphate + CTP + H+ => Diphosphate + CDP-1,2-dihexadec-9-enoylglycerol  (cytosol)
   Genes: cdsA

50. CDP-Diacylglycerol pyrophostatase (n-C16:1), EC 3.6.1.26
   H2O + CDP-1,2-dihexadec-9-enoylglycerol => 1,2-dihexadec-9-enoyl-sn-glycerol 3-phosphate + 2 H+ + CMP  (cytosol)
   Genes: cdh

51. Phosphatidate phosphatase (n-C16:1)
   1,2-dihexadec-9-enoyl-sn-glycerol 3-phosphate + H2O => 1,2-Diacyl-sn-glycerol (dihexadec-9-enoyl, n-C16:1) + Phosphate  (cytosol)
   Genes: pgpB

52. Diacylglycerol kinase (n-C16:1)
   1,2-Diacyl-sn-glycerol (dihexadec-9-enoyl, n-C16:1) + ATP => 1,2-dihexadec-9-enoyl-sn-glycerol 3-phosphate + ADP + H+  (cytosol)
   Genes: dgkA

53. Phosphatidylglycerol synthase (n-C16:1), EC 2.7.8.5
   Glycerol 3-phosphate + CDP-1,2-dihexadec-9-enoylglycerol => Phosphatidylglycerophosphate (dihexadec-9-enoyl, n-C16:1) + H+ + CMP  (cytosol)
   Genes: pgsA

54. Phosphatidylglycerol phosphate phosphatase (n-C16:1), EC 3.1.3.27
   Phosphatidylglycerophosphate (dihexadec-9-enoyl, n-C16:1) + H2O => Phosphatidylglycerol (dihexadec-9-enoyl, n-C16:1) + Phosphate  (cytosol)
   Genes: pgpB or pgpA

55. Cyclopropane fatty acid synthase (Phosphatidylglycerol, n-C16:0), EC 2.1.1.79
   2 S-Adenosyl-L-methionine + Phosphatidylglycerol (dihexadec-9-enoyl, n-C16:1) => 2 S-Adenosyl-L-homocysteine + 2 H+ + Cyclopropane phosphatidylglycerol (dihexadec-9,10-cyclo-anoyl, n-C16:0 cyclo)  (cytosol)
   Genes: cfa

56. Lysophospholipase L2 (acyltransferase, 2-acyl-glycerophosphoethanolamine, n-C16:1)
   2-Acyl-sn-glycero-3-phosphoethanolamine (n-C16:1) + Phosphatidylglycerol (dihexadec-9-enoyl, n-C16:1) => Acyl phosphatidylglycerol (n-C16:1) + Sn-Glycero-3-phosphoethanolamine  (cytosol)
   Genes: pldB

57. Lysophospholipase L2 (acyltransferase, 2-acyl-glycerophosphoglycerol, n-C16:1)
   2-Acyl-sn-glycero-3-phosphoglycerol (n-C16:1) + Phosphatidylglycerol (dihexadec-9-enoyl, n-C16:1) => Acyl phosphatidylglycerol (n-C16:1) + Glycerophosphoglycerol  (cytosol)
   Genes: pldB

58. Phosphatidylserine syntase (n-C16:1), EC 2.7.8.8
   L-Serine + CDP-1,2-dihexadec-9-enoylglycerol => H+ + Phosphatidylserine (dihexadec-9-enoyl, n-C16:1) + CMP  (cytosol)
   Genes: pssA

59. Phosphatidylserine decarboxylase (n-C16:1), EC 4.1.1.65
   H+ + Phosphatidylserine (dihexadec-9-enoyl, n-C16:1) => CO2 + Phosphatidylethanolamine (dihexadec-9enoyl, n-C16:1)  (cytosol)
   Genes: psd

60. Cyclopropane fatty acid synthase (Phosphatidylethanolamine, n-C16:0), EC 2.1.1.79
   2 S-Adenosyl-L-methionine + Phosphatidylethanolamine (dihexadec-9enoyl, n-C16:1) => Cyclopropane phosphatidylethanolamine (dihexadec-9,10-cyclo-anoyl, n-C16:0 cyclo) + 2 H+ + 2 S-Adenosyl-L-homocysteine  (cytosol)
   Genes: cfa

61. Acyl-phosphate:glycerol-3-phosphate acyltransferase (C18:0)
   Glycerol 3-phosphate + Octadecanoyl-phosphate (n-C18:0) => Phosphate + H+ + 1-octadecanoyl-sn-glycerol 3-phosphate  (cytosol)
   Genes: plsY

62. 1-octadecanoyl-sn-glycerol 3-phosphate O-acyltransferase (n-C18:0), EC 2.3.1.51
   Octadecanoyl-ACP (n-C18:0ACP) + 1-octadecanoyl-sn-glycerol 3-phosphate => Acyl carrier protein + 1,2-dioctadecanoyl-sn-glycerol 3-phosphate  (cytosol)
   Genes: plsC

63. CDP-diacylglycerol synthetase (n-C18:0), EC 2.7.7.41
   CTP + H+ + 1,2-dioctadecanoyl-sn-glycerol 3-phosphate => CDP-1,2-dioctadecanoylglycerol + Diphosphate  (cytosol)
   Genes: cdsA

64. CDP-Diacylglycerol pyrophostatase (n-C18:0), EC 3.6.1.26
   H2O + CDP-1,2-dioctadecanoylglycerol => 2 H+ + CMP + 1,2-dioctadecanoyl-sn-glycerol 3-phosphate  (cytosol)
   Genes: cdh

65. Phosphatidate phosphatase (n-C18:0)
   H2O + 1,2-dioctadecanoyl-sn-glycerol 3-phosphate => 1,2-Diacyl-sn-glycerol (dioctadecanoyl, n-C18:0) + Phosphate  (cytosol)
   Genes: pgpB

66. Diacylglycerol kinase (n-C18:0)
   1,2-Diacyl-sn-glycerol (dioctadecanoyl, n-C18:0) + ATP => H+ + ADP + 1,2-dioctadecanoyl-sn-glycerol 3-phosphate  (cytosol)
   Genes: dgkA

67. Phosphatidylglycerol synthase (n-C18:0), EC 2.7.8.5
   Glycerol 3-phosphate + CDP-1,2-dioctadecanoylglycerol => CMP + Phosphatidylglycerophosphate (dioctadecanoyl, n-C18:0) + H+  (cytosol)
   Genes: pgsA

68. Phosphatidylglycerol phosphate phosphatase (n-C18:0), EC 3.1.3.27
   H2O + Phosphatidylglycerophosphate (dioctadecanoyl, n-C18:0) => Phosphate + Phosphatidylglycerol (dioctadecanoyl, n-C18:0)  (cytosol)
   Genes: pgpA or pgpB

69. Lysophospholipase L2 (acyltransferase, 2-acyl-glycerophosphoethanolamine, n-C18:0)
   2-Acyl-sn-glycero-3-phosphoethanolamine (n-C18:0) + Phosphatidylglycerol (dioctadecanoyl, n-C18:0) => Acyl phosphatidylglycerol (n-C18:0) + Sn-Glycero-3-phosphoethanolamine  (cytosol)
   Genes: pldB

70. Lysophospholipase L2 (acyltransferase, 2-acyl-glycerophosphoglycerol, n-C18:0)
   Phosphatidylglycerol (dioctadecanoyl, n-C18:0) + 2-Acyl-sn-glycero-3-phosphoglycerol (n-C18:0) => Acyl phosphatidylglycerol (n-C18:0) + Glycerophosphoglycerol  (cytosol)
   Genes: pldB

71. Phosphatidylserine syntase (n-C18:0), EC 2.7.8.8
   L-Serine + CDP-1,2-dioctadecanoylglycerol => H+ + Phosphatidylserine (dioctadecanoyl, n-C18:0) + CMP  (cytosol)
   Genes: pssA

72. Phosphatidylserine decarboxylase (n-C18:0), EC 4.1.1.65
   Phosphatidylserine (dioctadecanoyl, n-C18:0) + H+ => CO2 + Phosphatidylethanolamine (dioctadecanoyl, n-C18:0)  (cytosol)
   Genes: psd

73. Acyl-phosphate:glycerol-3-phosphate acyltransferase (C18:1)
   Glycerol 3-phosphate + Octadecanoyl-phosphate (n-C18:1) => 1-octadec-11-enoyl-sn-glycerol 3-phosphate + Phosphate + H+  (cytosol)
   Genes: plsY

74. 1-octadec-7-enoyl-sn-glycerol 3-phosphate O-acyltransferase (n-C18:1), EC 2.3.1.51
   1-octadec-11-enoyl-sn-glycerol 3-phosphate + Cis-octadec-11-enoyl-[acyl-carrier protein] (n-C18:1) => Acyl carrier protein + 1,2-dioctadec-11-enoyl-sn-glycerol 3-phosphate  (cytosol)
   Genes: plsC

75. CDP-diacylglycerol synthetase (n-C18:1), EC 2.7.7.41
   CTP + 1,2-dioctadec-11-enoyl-sn-glycerol 3-phosphate + H+ => Diphosphate + CDP-1,2-dioctadec-11-enoylglycerol  (cytosol)
   Genes: cdsA

76. CDP-Diacylglycerol pyrophostatase (n-C18:1), EC 3.6.1.26
   CDP-1,2-dioctadec-11-enoylglycerol + H2O => 2 H+ + 1,2-dioctadec-11-enoyl-sn-glycerol 3-phosphate + CMP  (cytosol)
   Genes: cdh

77. Phosphatidate phosphatase (n-C18:1)
   H2O + 1,2-dioctadec-11-enoyl-sn-glycerol 3-phosphate => 1,2-Diacyl-sn-glycerol (dioctadec-11-enoyl, n-C18:1) + Phosphate  (cytosol)
   Genes: pgpB

78. Diacylglycerol kinase (n-C18:1)
   1,2-Diacyl-sn-glycerol (dioctadec-11-enoyl, n-C18:1) + ATP => H+ + 1,2-dioctadec-11-enoyl-sn-glycerol 3-phosphate + ADP  (cytosol)
   Genes: dgkA

79. Phosphatidylglycerol synthase (n-C18:1), EC 2.7.8.5
   Glycerol 3-phosphate + CDP-1,2-dioctadec-11-enoylglycerol => H+ + Phosphatidylglycerophosphate (dioctadec-11-enoyl, n-C18:1) + CMP  (cytosol)
   Genes: pgsA

80. Phosphatidylglycerol phosphate phosphatase (n-C18:1), EC 3.1.3.27
   H2O + Phosphatidylglycerophosphate (dioctadec-11-enoyl, n-C18:1) => Phosphate + Phosphatidylglycerol (dioctadec-11-enoyl, n-C18:1)  (cytosol)
   Genes: pgpB or pgpA

81. Cyclopropane fatty acid synthase (Phosphatidylglycerol, n-C18:0), EC 2.1.1.79
   2 S-Adenosyl-L-methionine + Phosphatidylglycerol (dioctadec-11-enoyl, n-C18:1) => Cyclopropane phosphatidylglycerol (dioctadec-11,12-cyclo-anoyl, n-C18:0 cyclo) + 2 H+ + 2 S-Adenosyl-L-homocysteine  (cytosol)
   Genes: cfa

82. Lysophospholipase L2 (acyltransferase, 2-acyl-glycerophosphoethanolamine, n-C18:1)
   2-Acyl-sn-glycero-3-phosphoethanolamine (n-C18:1) + Phosphatidylglycerol (dioctadec-11-enoyl, n-C18:1) => Acyl phosphatidylglycerol (n-C18:1) + Sn-Glycero-3-phosphoethanolamine  (cytosol)
   Genes: pldB

83. Lysophospholipase L2 (acyltransferase, 2-acyl-glycerophosphoglycerol, n-C18:1)
   Phosphatidylglycerol (dioctadec-11-enoyl, n-C18:1) + 2-Acyl-sn-glycero-3-phosphoglycerol (n-C18:1) => Acyl phosphatidylglycerol (n-C18:1) + Glycerophosphoglycerol  (cytosol)
   Genes: pldB

84. Phosphatidylserine syntase (n-C18:1), EC 2.7.8.8
   L-Serine + CDP-1,2-dioctadec-11-enoylglycerol => Phosphatidylserine (dioctadec-11-enoyl, n-C18:1) + H+ + CMP  (cytosol)
   Genes: pssA

85. Phosphatidylserine decarboxylase (n-C18:1), EC 4.1.1.65
   Phosphatidylserine (dioctadec-11-enoyl, n-C18:1) + H+ => Phosphatidylethanolamine (dioctadec-11-enoyl, n-C18:1) + CO2  (cytosol)
   Genes: psd

86. Cyclopropane fatty acid synthase (Phosphatidylethanolamine, n-C18:0), EC 2.1.1.79
   2 S-Adenosyl-L-methionine + Phosphatidylethanolamine (dioctadec-11-enoyl, n-C18:1) => 2 S-Adenosyl-L-homocysteine + 2 H+ + Cyclopropane phosphatidylethanolamine (dioctadec-11,12-cyclo-anoyl, n-C18:0 cyclo)  (cytosol)
   Genes: cfa

87. Glycerol-3-phosphate acyltransferase (C12:0), EC 2.3.1.15
   Glycerol 3-phosphate + Dodecanoyl-ACP (n-C12:0ACP) => 1-dodecanoyl-sn-glycerol 3-phosphate + Acyl carrier protein  (cytosol)
   Genes: acpP and plsB

88. Glycerol-3-phosphate acyltransferase (C14:0), EC 2.3.1.15
   Glycerol 3-phosphate + Myristoyl-ACP (n-C14:0ACP) => 1-tetradecanoyl-sn-glycerol 3-phosphate + Acyl carrier protein  (cytosol)
   Genes: acpP and plsB

89. Glycerol-3-phosphate acyltransferase (C14:1), EC 2.3.1.15
   Cis-tetradec-7-enoyl-[acyl-carrier protein] (n-C14:1) + Glycerol 3-phosphate => Acyl carrier protein + 1-tetradec-7-enoyl-sn-glycerol 3-phosphate  (cytosol)
   Genes: acpP and plsB

90. Glycerol-3-phosphate acyltransferase (C16:0), EC 2.3.1.15
   Glycerol 3-phosphate + Palmitoyl-ACP (n-C16:0ACP) => Acyl carrier protein + 1-hexadecanoyl-sn-glycerol 3-phosphate  (cytosol)
   Genes: acpP and plsB

91. Glycerol-3-phosphate acyltransferase (C16:1), EC 2.3.1.15
   Glycerol 3-phosphate + Cis-hexadec-9-enoyl-[acyl-carrier protein] (n-C16:1) => 1-hexadec-9-enoyl-sn-glycerol 3-phosphate + Acyl carrier protein  (cytosol)
   Genes: acpP and plsB

92. Glycerol-3-phosphate acyltransferase (C18:0), EC 2.3.1.15
   Glycerol 3-phosphate + Octadecanoyl-ACP (n-C18:0ACP) => Acyl carrier protein + 1-octadecanoyl-sn-glycerol 3-phosphate  (cytosol)
   Genes: acpP and plsB

93. Glycerol-3-phosphate acyltransferase (C18:1), EC 2.3.1.15
   Glycerol 3-phosphate + Cis-octadec-11-enoyl-[acyl-carrier protein] (n-C18:1) => 1-octadec-11-enoyl-sn-glycerol 3-phosphate + Acyl carrier protein  (cytosol)
   Genes: acpP and plsB

94. Phosphatidylserine syntase (n-C14:0)
   CDP-1,2-ditetradecanoylglycerol + L-Serine => H+ + Phosphatidylserine (ditetradecanoyl, n-C14:0) + CMP  (cytosol)
   Genes: pssA

95. Phosphatidylserine decarboxylase (n-C14:0)
   Phosphatidylserine (ditetradecanoyl, n-C14:0) + H+ => CO2 + Phosphatidylethanolamine (ditetradecanoyl, n-C14:0)  (cytosol)
   Genes: psd

96. Lysophospholipase L2 (acyltransferase, 2-acyl-glycerophosphoglycerol, n-C12:0)
   2-Acyl-sn-glycero-3-phosphoglycerol (n-C12:0) + Phosphatidylglycerol (didodecanoyl, n-C12:0) => Glycerophosphoglycerol + Acyl phosphatidylglycerol (n-C12:0)  (cytosol)
   Genes: pldB

97. Phosphatidylserine syntase (n-C12:0), EC 2.7.8.8
   CDP-1,2-didodecanoylglycerol + L-Serine => Phosphatidylserine (didodecanoyl, n-C12:0) + H+ + CMP  (cytosol)
   Genes: pssA

98. Phosphatidylserine decarboxylase (n-C12:0), EC 4.1.1.65
   Phosphatidylserine (didodecanoyl, n-C12:0) + H+ => Phosphatidylethanolamine (didodecanoyl, n-C12:0) + CO2  (cytosol)
   Genes: psd

99. Acylphosphatase (C12:0)
   Dodecanoly-phosphate (n-C12:0) + H2O => Dodecanoate (n-C12:0) + Phosphate + 2 H+  (cytosol)
   Genes: yccX

100. 2-acyl-glycerophospho-ethanolamine acyltransferase (n-C12:0)
   ATP + Dodecanoate (n-C12:0) + 2-Acyl-sn-glycero-3-phosphoethanolamine (n-C12:0) => Phosphatidylethanolamine (didodecanoyl, n-C12:0) + AMP + Diphosphate  (cytosol)
   Genes: aas

101. 2-acyl-glycerophospho-glycerol acyltransferase (n-C12:0)
   ATP + Dodecanoate (n-C12:0) + 2-Acyl-sn-glycero-3-phosphoglycerol (n-C12:0) => Diphosphate + AMP + Phosphatidylglycerol (didodecanoyl, n-C12:0)  (cytosol)
   Genes: aas

102. Acyl-(acyl carrier protein):phosphate acyltransferase (C14:0)
   H+ + Myristoyl-ACP (n-C14:0ACP) + Phosphate => Tetradecanoyl-phosphate (n-C14:0) + Acyl carrier protein  (cytosol)
   Genes: acpP and plsX

103. Acylphosphatase (C14:0)
   Tetradecanoyl-phosphate (n-C14:0) + H2O => Phosphate + 2 H+ + Tetradecanoate (n-C14:0)  (cytosol)
   Genes: yccX

104. 2-acyl-glycerophospho-ethanolamine acyltransferase (n-C14:0)
   ATP + 2-Acyl-sn-glycero-3-phosphoethanolamine (n-C14:0) + Tetradecanoate (n-C14:0) => Phosphatidylethanolamine (ditetradecanoyl, n-C14:0) + Diphosphate + AMP  (cytosol)
   Genes: aas

105. 2-acyl-glycerophospho-glycerol acyltransferase (n-C14:0)
   ATP + 2-Acyl-sn-glycero-3-phosphoglycerol (n-C14:0) + Tetradecanoate (n-C14:0) => Diphosphate + Phosphatidylglycerol (ditetradecanoyl, n-C14:0) + AMP  (cytosol)
   Genes: aas

106. Acyl-(acyl carrier protein):phosphate acyltransferase (C14:1)
   Cis-tetradec-7-enoyl-[acyl-carrier protein] (n-C14:1) + H+ + Phosphate => Tetradecanoyl-phosphate (n-C14:1) + Acyl carrier protein  (cytosol)
   Genes: acpP and plsX

107. Acylphosphatase (C14:1)
   Tetradecanoyl-phosphate (n-C14:1) + H2O => Phosphate + 2 H+ + Tetradecenoate (n-C14:1)  (cytosol)
   Genes: yccX

108. 2-acyl-glycerophospho-ethanolamine acyltransferase (n-C14:1)
   ATP + 2-Acyl-sn-glycero-3-phosphoethanolamine (n-C14:1) + Tetradecenoate (n-C14:1) => Diphosphate + Phosphatidylethanolamine (ditetradec-7-enoyl, n-C14:1) + AMP  (cytosol)
   Genes: aas

109. 2-acyl-glycerophospho-glycerol acyltransferase (n-C14:1)
   2-Acyl-sn-glycero-3-phosphoglycerol (n-C14:1) + ATP + Tetradecenoate (n-C14:1) => Phosphatidylglycerol (ditetradec-7-enoyl, n-C14:1) + Diphosphate + AMP  (cytosol)
   Genes: aas

110. Acyl-(acyl carrier protein):phosphate acyltransferase (C16:0)
   H+ + Phosphate + Palmitoyl-ACP (n-C16:0ACP) => Acyl carrier protein + Hexadecanoyl-phosphate (n-C16:0)  (cytosol)
   Genes: acpP and plsX

111. Acylphosphatase (C16:0)
   H2O + Hexadecanoyl-phosphate (n-C16:0) => Phosphate + Hexadecanoate (n-C16:0) + 2 H+  (cytosol)
   Genes: yccX

112. 2-acyl-glycerophospho-ethanolamine acyltransferase (n-C16:0), EC 2.3.1.40
   ATP + 2-Acyl-sn-glycero-3-phosphoethanolamine (n-C16:0) + Hexadecanoate (n-C16:0) => Diphosphate + AMP + Phosphatidylethanolamine (dihexadecanoyl, n-C16:0)  (cytosol)
   Genes: aas

113. 2-acyl-glycerophospho-glycerol acyltransferase (n-C16:0)
   2-Acyl-sn-glycero-3-phosphoglycerol (n-C16:0) + ATP + Hexadecanoate (n-C16:0) => Diphosphate + AMP + Phosphatidylglycerol (dihexadecanoyl, n-C16:0)  (cytosol)
   Genes: aas

114. Acyl-(acyl carrier protein):phosphate acyltransferase (C16:1)
   H+ + Phosphate + Cis-hexadec-9-enoyl-[acyl-carrier protein] (n-C16:1) => Hexadecanoyl-phosphate (n-C16:1) + Acyl carrier protein  (cytosol)
   Genes: acpP and plsX

115. Acylphosphatase (C16:1)
   Hexadecanoyl-phosphate (n-C16:1) + H2O => Hexadecenoate (n-C16:1) + Phosphate + 2 H+  (cytosol)
   Genes: yccX

116. 2-acyl-glycerophospho-ethanolamine acyltransferase (n-C16:1)
   ATP + 2-Acyl-sn-glycero-3-phosphoethanolamine (n-C16:1) + Hexadecenoate (n-C16:1) => Diphosphate + Phosphatidylethanolamine (dihexadec-9enoyl, n-C16:1) + AMP  (cytosol)
   Genes: aas

117. 2-acyl-glycerophospho-glycerol acyltransferase (n-C16:1)
   ATP + 2-Acyl-sn-glycero-3-phosphoglycerol (n-C16:1) + Hexadecenoate (n-C16:1) => Diphosphate + Phosphatidylglycerol (dihexadec-9-enoyl, n-C16:1) + AMP  (cytosol)
   Genes: aas

118. Acyl-(acyl carrier protein):phosphate acyltransferase (C18:0)
   Octadecanoyl-ACP (n-C18:0ACP) + H+ + Phosphate => Acyl carrier protein + Octadecanoyl-phosphate (n-C18:0)  (cytosol)
   Genes: acpP and plsX

119. Acylphosphatase (C18:0)
   H2O + Octadecanoyl-phosphate (n-C18:0) => Phosphate + 2 H+ + Octadecanoate (n-C18:0)  (cytosol)
   Genes: yccX

120. 2-acyl-glycerophospho-ethanolamine acyltransferase (n-C18:0), EC 2.3.1.40
   ATP + Octadecanoate (n-C18:0) + 2-Acyl-sn-glycero-3-phosphoethanolamine (n-C18:0) => Phosphatidylethanolamine (dioctadecanoyl, n-C18:0) + Diphosphate + AMP  (cytosol)
   Genes: aas

121. 2-acyl-glycerophospho-glycerol acyltransferase (n-C18:0)
   ATP + Octadecanoate (n-C18:0) + 2-Acyl-sn-glycero-3-phosphoglycerol (n-C18:0) => Phosphatidylglycerol (dioctadecanoyl, n-C18:0) + Diphosphate + AMP  (cytosol)
   Genes: aas

122. Acyl-(acyl carrier protein):phosphate acyltransferase (C18:1)
   Cis-octadec-11-enoyl-[acyl-carrier protein] (n-C18:1) + Phosphate + H+ => Octadecanoyl-phosphate (n-C18:1) + Acyl carrier protein  (cytosol)
   Genes: acpP and plsX

123. Acylphosphatase (C18:1)
   H2O + Octadecanoyl-phosphate (n-C18:1) => Octadecenoate (n-C18:1) + Phosphate + 2 H+  (cytosol)
   Genes: yccX

124. 2-acyl-glycerophospho-ethanolamine acyltransferase (n-C18:1)
   Octadecenoate (n-C18:1) + ATP + 2-Acyl-sn-glycero-3-phosphoethanolamine (n-C18:1) => Diphosphate + AMP + Phosphatidylethanolamine (dioctadec-11-enoyl, n-C18:1)  (cytosol)
   Genes: aas